A KEGG organism pathway
Organism: Oceanimonas pelagia (Prokaryotes > Bacteria > other Gammaproteobacteria > Oceanimonas) (part 8 of 9)
Genes are placed on KEGG's reference pathway by orthology. The organism may not use every step.

Further reactions:
- Hydroxyproline <=> L-1-Pyrroline-3-hydroxy-5-carboxylate. Hydroxyproline + NADP+ <=> L-1-Pyrroline-3-hydroxy-5-carboxylate + NADPH + H+ (R03293, EC 1.5.1.2). Catalysed by pyrroline-5-carboxylate reductase: proC, PU634_12085.
- alpha-D-Ribose 1-phosphate <=> D-Ribose 5-phosphate (R01057, EC 5.4.2.2, 5.4.2.7). Catalysed by phosphoglucomutase: pgm; phosphopentomutase: PU634_12865.
- UMP <=> UTP. UTP + H2O <=> UMP + Diphosphate (R00662, EC 3.6.1.9, 3.6.1.-). Catalysed by nucleoside triphosphate diphosphatase: mazG; nucleoside triphosphate pyrophosphatase: PU634_13890; UTP pyrophosphatase: PU634_00230.
- UMP <=> Uridine. UMP + H2O <=> Uridine + Orthophosphate (R00963, EC 3.1.3.5, 3.1.3.-). Catalysed by 5'-nucleotidase: PU634_05715; 5'-nucleotidase: PU634_08155; 5'/3'-nucleotidase: surE; pyrimidine 5'-nucleotidase: yjjG.
- UMP <=> Uracil. UMP + Diphosphate <=> Uracil + 5-Phospho-alpha-D-ribose 1-diphosphate (R00966, EC 2.4.2.9). Catalysed by uracil phosphoribosyltransferase: upp (PU634_11185).
- UMP <=> Uracil. UMP + H2O <=> Uracil + D-Ribose 5-phosphate (R12955, EC 3.2.2.10). Catalysed by pyrimidine/purine-5'-nucleotide nucleosidase: ppnN.
- Riboflavin <=> FMN. FMN + H2O <=> Riboflavin + Orthophosphate (R00548, EC 3.1.3.102). Catalysed by FMN hydrolase / 5-amino-6-(5-phospho-D-ribitylamino)uracil phosphatase: PU634_16100.
- Thiamin diphosphate <=> Thiamin monophosphate. Thiamin diphosphate + H2O <=> Thiamin monophosphate + Orthophosphate (R00615, EC 3.6.1.-). Catalysed by ribosome biogenesis GTPase / thiamine phosphate phosphatase: rsgA.
- Thiamin diphosphate <=> Thiamin triphosphate. Thiamin diphosphate + ADP <=> Thiamin triphosphate + AMP (R11319, EC 2.7.4.3). Catalysed by adenylate kinase: adk.
- Inositol 1-phosphate <=> myo-Inositol. Inositol 1-phosphate + H2O <=> myo-Inositol + Orthophosphate (R01185, EC 3.1.3.25). Catalysed by myo-inositol-1(or 4)-monophosphatase: suhB.
- Menaquinone <=> Menaquinol. Menaquinone + H+ + NADH <=> Menaquinol + NAD+ (R02964, EC 1.6.5.2). Catalysed by NAD(P)H dehydrogenase (quinone): PU634_07855; NAD(P)H dehydrogenase (quinone): wrbA (PU634_02290).
- 2-Polyprenyl-6-methoxyphenol <=> 2-Polyprenyl-6-methoxy-1,4-benzoquinone. 2-Polyprenyl-6-methoxyphenol + Oxygen <=> 2-Polyprenyl-6-methoxy-1,4-benzoquinone + H2O (R08773, EC 1.14.13.-). Catalysed by 2-octaprenyl-6-methoxyphenol hydroxylase: ubiH.
- 2-Polyprenyl-6-methoxy-1,4-benzoquinone <=> 2-Polyprenyl-3-methyl-6-methoxy-1,4-benzoquinone. 2-Polyprenyl-6-methoxy-1,4-benzoquinone + S-Adenosyl-L-methionine <=> 2-Polyprenyl-3-methyl-6-methoxy-1,4-benzoquinone + S-Adenosyl-L-homocysteine (R08774). Catalysed by demethylmenaquinone methyltransferase / 2-methoxy-6-polyprenyl-1,4-benzoquinol methylase: ubiE.
- 2-Polyprenyl-3-methyl-6-methoxy-1,4-benzoquinone <=> 2-Polyprenyl-3-methyl-5-hydroxy-6-methoxy-1,4-benzoquinone. 2-Polyprenyl-3-methyl-6-methoxy-1,4-benzoquinone + Reduced acceptor + Oxygen <=> 2-Polyprenyl-3-methyl-5-hydroxy-6-methoxy-1,4-benzoquinone + Acceptor + H2O (R08775, EC 1.14.13.-). Catalysed by 3-demethoxyubiquinol 3-hydroxylase: PU634_11365.
- Links Ubiquinol and Ubiquinone. 2 Ubiquinol + Oxygen + 4 H+ <=> 2 Ubiquinone + 2 H2O + 4 H+ (R11325, EC 7.1.1.7). Catalysed by cytochrome bd ubiquinol oxidase subunit I: PU634_02215; cytochrome bd ubiquinol oxidase subunit II: PU634_02220.
- Links Ubiquinol and Ubiquinone. 2 Ubiquinol + Oxygen + 8 H+ <=> 2 Ubiquinone + 2 H2O + 8 H+ (R11335, EC 7.1.1.3). Catalysed by cytochrome o ubiquinol oxidase subunit II: cyoA (PU634_16790); cytochrome o ubiquinol oxidase subunit I: cyoB (PU634_16795).
- Carboxynorspermidine <=> Norspermidine. Carboxynorspermidine <=> Norspermidine + CO2 (R09082, EC 4.1.1.96). Catalysed by carboxynorspermidine decarboxylase: PU634_16440.
- meso-2,6-Diaminoheptanedioate <=> UDP-N-acetylmuramoyl-L-alanyl-gamma-D-glutamyl-meso-2,6-diaminopimelate. ATP + UDP-N-acetylmuramoyl-L-alanyl-D-glutamate + meso-2,6-Diaminoheptanedioate <=> ADP + Orthophosphate + UDP-N-acetylmuramoyl-L-alanyl-gamma-D-glutamyl-meso-2,6-diaminopimelate (R02788, EC 6.3.2.13). Catalysed by UDP-N-acetylmuramoyl-L-alanyl-D-glutamate--2,6-diaminopimelate ligase: murE (PU634_13660).
- UDP-N-acetylmuramoyl-L-alanyl-gamma-D-glutamyl-meso-2,6-diaminopimelate <=> UDP-N-acetylmuramoyl-L-alanyl-D-glutamyl-6-carboxy-L-lysyl-D-alanyl-D-alanine. ATP + UDP-N-acetylmuramoyl-L-alanyl-gamma-D-glutamyl-meso-2,6-diaminopimelate + D-Alanyl-D-alanine <=> ADP + Orthophosphate + UDP-N-acetylmuramoyl-L-alanyl-D-glutamyl-6-carboxy-L-lysyl-D-alanyl-D-alanine (R04617, EC 6.3.2.10). Catalysed by UDP-N-acetylmuramoyl-tripeptide--D-alanyl-D-alanine ligase: murF (PU634_13655).
- UDP-N-acetylmuramoyl-L-alanyl-D-glutamyl-6-carboxy-L-lysyl-D-alanyl-D-alanine <=> Undecaprenyl-diphospho-N-acetylmuramoyl-L-alanyl-D-glutamyl-meso-2,6-diaminopimeloyl-D-alanyl-D-alanine. UDP-N-acetylmuramoyl-L-alanyl-D-glutamyl-6-carboxy-L-lysyl-D-alanyl-D-alanine + di-trans,poly-cis-Undecaprenyl phosphate <=> UMP + Undecaprenyl-diphospho-N-acetylmuramoyl-L-alanyl-D-glutamyl-meso-2,6-diaminopimeloyl-D-alanyl-D-alanine (R05630, EC 2.7.8.13). Catalysed by phospho-N-acetylmuramoyl-pentapeptide-transferase: mraY (PU634_13650).
- Undecaprenyl-diphospho-N-acetylmuramoyl-L-alanyl-D-glutamyl-meso-2,6-diaminopimeloyl-D-alanyl-D-alanine <=> Undecaprenyl-diphospho-N-acetylmuramoyl-(N-acetylglucosamine)-L-alanyl-D-glutamyl-meso-2,6-diaminopimeloyl-D-alanyl-D-alanine. Undecaprenyl-diphospho-N-acetylmuramoyl-L-alanyl-D-glutamyl-meso-2,6-diaminopimeloyl-D-alanyl-D-alanine + UDP-N-acetyl-alpha-D-glucosamine <=> Undecaprenyl-diphospho-N-acetylmuramoyl-(N-acetylglucosamine)-L-alanyl-D-glutamyl-meso-2,6-diaminopimeloyl-D-alanyl-D-alanine + UDP (R05032, EC 2.4.1.227). Catalysed by UDP-N-acetylglucosamine--N-acetylmuramyl-(pentapeptide) pyrophosphoryl-undecaprenol N-acetylglucosamine transferase: murG (PU634_13635).
- UDP-glucose <=> D-Glucose 1-phosphate. UDP-glucose + H2O <=> UMP + D-Glucose 1-phosphate (R00287, EC 3.6.1.9). Catalysed by nucleoside triphosphate diphosphatase: mazG.
- D-Glucuronolactone <=> D-Glucarate. D-Glucuronolactone + NAD+ + 2 H2O <=> D-Glucarate + NADH + H+ (R02957, EC 1.2.1.3). Catalysed by aldehyde dehydrogenase (NAD+): PU634_04600, PU634_12310.
- 2,5-Dioxopentanoate <=> 2-Oxoglutarate. 2,5-Dioxopentanoate + NAD+ + H2O <=> 2-Oxoglutarate + NADH + H+ (R11768, EC 1.2.1.-). Catalysed by alpha-ketoglutaric semialdehyde dehydrogenase: PU634_01855.
- O-Succinyl-L-homoserine <=> 2-Oxobutanoate. O-Succinyl-L-homoserine + H2O <=> 2-Oxobutanoate + Succinate + Ammonia (R00999, EC 2.5.1.48). Catalysed by cystathionine gamma-synthase: metB.
- O-Succinyl-L-homoserine <=> L-Homocysteine. O-Succinyl-L-homoserine + Hydrogen sulfide <=> L-Homocysteine + Succinate (R01288, EC 2.5.1.48). Catalysed by cystathionine gamma-synthase: metB.
- Toluate <=> cis-1,2-Dihydroxy-4-methylcyclohexa-3,5-diene-1-carboxylate. Toluate + Oxygen + NADPH + H+ <=> cis-1,2-Dihydroxy-4-methylcyclohexa-3,5-diene-1-carboxylate + NADP+ (R05291, EC 1.14.12.-). Catalysed by benzoate/toluate 1,2-dioxygenase subunit alpha: PU634_15415; benzoate/toluate 1,2-dioxygenase subunit beta: benB; benzoate/toluate 1,2-dioxygenase reductase component: benC.
- cis-1,2-Dihydroxy-4-methylcyclohexa-3,5-diene-1-carboxylate <=> 4-Methylcatechol. cis-1,2-Dihydroxy-4-methylcyclohexa-3,5-diene-1-carboxylate + NADP+ <=> 4-Methylcatechol + CO2 + NADPH + H+ (R05293, EC 1.3.1.67). Catalysed by dihydroxycyclohexadiene carboxylate dehydrogenase: benD.
- Indole-3-acetaldehyde <=> Indole-3-acetate. Indole-3-acetaldehyde + NAD+ + H2O <=> Indole-3-acetate + NADH + H+ (R02678, EC 1.2.1.3). Catalysed by aldehyde dehydrogenase (NAD+): PU634_04600, PU634_12310.
- 3-Hydroxyanthranilate <=> Cinnavalininate. 2 3-Hydroxyanthranilate + 4 Oxygen <=> Cinnavalininate + 2 Superoxide + 2 Hydrogen peroxide + 2 H+ (R02670, EC 1.11.1.21, 1.11.1.6). Catalysed by catalase: PU634_16875; catalase-peroxidase: katG.
- Nicotinate D-ribonucleotide <=> Nicotinate. Nicotinate D-ribonucleotide + Diphosphate + ADP + Orthophosphate <=> Nicotinate + 5-Phospho-alpha-D-ribose 1-diphosphate + ATP + H2O + H+ (R01724, EC 6.3.4.21). Catalysed by nicotinate phosphoribosyltransferase: pncB (PU634_02275).
- Nicotinate <=> Nicotinamide. Nicotinamide + H2O <=> Nicotinate + Ammonia (R01268, EC 3.5.1.19). Catalysed by nicotinamidase/pyrazinamidase: PU634_02280.
- Nicotinate D-ribonucleotide <=> Deamino-NAD+. Deamino-NAD+ + H2O <=> AMP + Nicotinate D-ribonucleotide (R03004, EC 3.6.1.9). Catalysed by nucleoside triphosphate diphosphatase: mazG.
- Nicotinate D-ribonucleotide <=> Nicotinate D-ribonucleoside. Nicotinate D-ribonucleotide + H2O <=> Nicotinate D-ribonucleoside + Orthophosphate (R03346, EC 3.1.3.5). Catalysed by 5'-nucleotidase: PU634_05715; 5'-nucleotidase: PU634_08155; 5'/3'-nucleotidase: surE.
- Nicotinate D-ribonucleoside <=> Nicotinate. Nicotinate D-ribonucleoside + Orthophosphate <=> Nicotinate + alpha-D-Ribose 1-phosphate + H+ (R02295, EC 2.4.2.1). Catalysed by purine-nucleoside phosphorylase: deoD.
- NAD+ <=> NADP+. ATP + NAD+ <=> ADP + NADP+ (R00104, EC 2.7.1.23). Catalysed by NAD+ kinase: nadK (PU634_10090).
- NAD+ <=> Nicotinamide. NAD+ + Histone N6-acetyl-L-lysine + H2O <=> Nicotinamide + Histone-L-lysine + O-Acetyl-ADP-ribose + H+ (R10633, EC 2.3.1.286). Catalysed by NAD-dependent protein deacetylase/lipoamidase: cobB (PU634_07285).
- NAD+ <=> Nicotinamide. NAD+ + Protein N6-acetyl-L-lysine + H2O <=> Nicotinamide + Protein lysine + O-Acetyl-ADP-ribose + H+ (R10634, EC 2.3.1.286). Catalysed by NAD-dependent protein deacetylase/lipoamidase: cobB.
- NAD+ <=> NADP+. NADPH + NAD+ + H+ <=> NADP+ + NADH + H+ (R13176, EC 7.1.1.1). Catalysed by proton-translocating NAD(P)+ transhydrogenase subunit alpha: PU634_12945; proton-translocating NAD(P)+ transhydrogenase subunit beta: pntB (PU634_12940).
- dGDP <=> dGTP. dGTP + Pyruvate <=> dGDP + Phosphoenolpyruvate (R01858, EC 2.7.1.40). Catalysed by pyruvate kinase: pyk.
- dGDP <=> dGMP. ATP + dGMP <=> ADP + dGDP (R02090, EC 2.7.4.8). Catalysed by guanylate kinase: gmk.
- dCDP <=> dCMP. ATP + dCMP <=> ADP + dCDP (R01665, EC 2.7.4.25). Catalysed by CMP/dCMP kinase: cmk.
- Links Enzyme N6-(lipoyl)lysine + 4-Methyl-2-oxopentanoate and [Dihydrolipoyllysine-residue (2-methylpropanoyl)transferase] S-(3-methylbutanoyl)dihydrolipoyllysine. 4-Methyl-2-oxopentanoate + Enzyme N6-(lipoyl)lysine <=> [Dihydrolipoyllysine-residue (2-methylpropanoyl)transferase] S-(3-methylbutanoyl)dihydrolipoyllysine + CO2 (R01702, EC 1.2.4.4). Catalysed by 2-oxoisovalerate dehydrogenase E1 component subunit alpha: PU634_11085; 2-oxoisovalerate dehydrogenase E1 component subunit beta: PU634_11080.
- L-Alanine <=> Pyruvate. L-Alanine + NAD+ + H2O <=> Pyruvate + Ammonia + NADH + H+ (R00396, EC 1.4.1.1). Catalysed by alanine dehydrogenase: ald (PU634_09135).
- L-Alanine <=> D-Alanine (R00401, EC 5.1.1.1). Catalysed by alanine racemase: alr (PU634_01950).
- (1R,6S)-1,6-Dihydroxycyclohexa-2,4-diene-1-carboxylate <=> Benzoate. Benzoate + NADPH + H+ + Oxygen <=> (1R,6S)-1,6-Dihydroxycyclohexa-2,4-diene-1-carboxylate + NADP+ (R05622, EC 1.14.12.10). Catalysed by benzoate/toluate 1,2-dioxygenase subunit alpha: PU634_15415; benzoate/toluate 1,2-dioxygenase subunit beta: benB; benzoate/toluate 1,2-dioxygenase reductase component: benC.
- Formate <=> CO2. Formate + NAD+ <=> H+ + CO2 + NADH (R00519, EC 1.17.1.9). Catalysed by formate dehydrogenase major subunit: fdhF (PU634_04435); formate dehydrogenase iron-sulfur subunit: PU634_04430; formate dehydrogenase subunit gamma: PU634_04425.
- 4-Guanidinobutanal <=> 4-Guanidinobutanoate. 4-Guanidinobutanal + NAD+ + H2O <=> 4-Guanidinobutanoate + NADH + H+ (R03177, EC 1.2.1.54). Catalysed by 4-guanidinobutyraldehyde dehydrogenase / NAD-dependent aldehyde dehydrogenase: PU634_00570.
- L-Arginine <=> Octopine. Octopine + H2O + Acceptor <=> L-Arginine + Pyruvate + Reduced acceptor (R12707). Catalysed by octopine oxidase subunit A: PU634_16920; octopine oxidase subunit B: PU634_16930.
- Indole <=> L-Tryptophan. L-Serine + Indole <=> L-Tryptophan + H2O (R00674, EC 4.2.1.20). Catalysed by tryptophan synthase alpha chain: trpA; tryptophan synthase beta chain: trpB.
- Pyridoxal phosphate <=> Pyridoxamine phosphate. Pyridoxamine phosphate + H2O + Oxygen <=> Pyridoxal phosphate + Ammonia + Hydrogen peroxide (R00277, EC 1.4.3.5). Catalysed by pyridoxamine 5'-phosphate oxidase: pdxH.
- O-Phospho-L-serine <=> L-Cysteine. O-Phospho-L-serine + Hydrogen sulfide <=> L-Cysteine + Orthophosphate (R07274, EC 2.5.1.47). Catalysed by cysteine synthase: cysK, PU634_09335.
- Thiamine <=> 5-(2-Hydroxyethyl)-4-methylthiazole + 4-Amino-5-hydroxymethyl-2-methylpyrimidine. Thiamine + H2O <=> 4-Amino-5-hydroxymethyl-2-methylpyrimidine + 5-(2-Hydroxyethyl)-4-methylthiazole + H+ (R02133, EC 3.5.99.2). Catalysed by thiaminase (transcriptional activator TenA): tenA (PU634_01775).
- 4-Amino-5-aminomethyl-2-methylpyrimidine <=> 4-Amino-5-hydroxymethyl-2-methylpyrimidine. 4-Amino-5-aminomethyl-2-methylpyrimidine + H2O <=> 4-Amino-5-hydroxymethyl-2-methylpyrimidine + Ammonia (R09993, EC 3.5.99.2). Catalysed by thiaminase (transcriptional activator TenA): tenA.
- Thymine <=> Thymidine. Thymidine + Orthophosphate <=> Thymine + 2-Deoxy-D-ribose 1-phosphate (R01570, EC 2.4.2.2, 2.4.2.4). Catalysed by thymidine phosphorylase: PU634_16830; purine/pyrimidine-nucleoside phosphorylase: PU634_09255.
- dTTP <=> dTMP. dTTP + H2O <=> dTMP + Diphosphate (R11323, EC 3.6.1.9, 3.6.1.-). Catalysed by nucleoside triphosphate diphosphatase: mazG; nucleoside triphosphate pyrophosphatase: PU634_13890.
- dTMP <=> Thymine. dTMP + H2O <=> Thymine + 2-Deoxy-D-ribose 1-phosphate (R12956, EC 3.2.2.10). Catalysed by pyrimidine/purine-5'-nucleotide nucleosidase: ppnN.
- Thymidine <=> dTMP. dTMP + H2O <=> Thymidine + Orthophosphate (R01569, EC 3.1.3.5, 3.1.3.89, 3.1.3.-). Catalysed by 5'-nucleotidase: PU634_05715; 5'-nucleotidase: PU634_08155; 5'/3'-nucleotidase: surE; 5'-deoxynucleotidase: yfbR; pyrimidine 5'-nucleotidase: yjjG.
- 7,8-Diaminononanoate <=> 8-Amino-7-(carboxyamino)nonanoate. 7,8-Diaminononanoate + CO2 <=> 8-Amino-7-(carboxyamino)nonanoate (R12933, EC 6.3.3.3). Catalysed by dethiobiotin synthetase: bioD.
- 3-Hydroxypimeloyl-CoA <=> 3-Oxopimeloyl-CoA. 3-Hydroxypimeloyl-CoA + NAD+ <=> 3-Oxopimeloyl-CoA + NADH + H+ (R05305, EC 1.1.1.35). Catalysed by 3-hydroxyacyl-CoA dehydrogenase / enoyl-CoA hydratase / 3-hydroxybutyryl-CoA epimerase: fadJ; 3-hydroxyacyl-CoA dehydrogenase / enoyl-CoA hydratase / 3-hydroxybutyryl-CoA epimerase / enoyl-CoA isomerase: fadB.
- 3-Oxopimeloyl-CoA <=> Glutaryl-CoA. 3-Oxopimeloyl-CoA + CoA <=> Glutaryl-CoA + Acetyl-CoA (R05586, EC 2.3.1.16). Catalysed by acetyl-CoA acyltransferase: fadI, fadA.
- Biotin <=> Biotinyl-5'-AMP. ATP + Biotin <=> Diphosphate + Biotinyl-5'-AMP (R01074, EC 6.3.4.15). Catalysed by BirA family transcriptional regulator, biotin operon repressor / biotin---[acetyl-CoA-carboxylase] ligase: birA (PU634_14375).
- Biotinyl-5'-AMP <=> Holo-[carboxylase]. Biotinyl-5'-AMP + Apo-[carboxylase] <=> AMP + Holo-[carboxylase] (R05145, EC 6.3.4.15). Catalysed by BirA family transcriptional regulator, biotin operon repressor / biotin---[acetyl-CoA-carboxylase] ligase: birA.
- (S)-Allantoin <=> (R)(-)-Allantoin (R03925, EC 5.1.99.3). Catalysed by allantoin racemase: PU634_14960.
- (S)-Ureidoglycine <=> (S)-Ureidoglycolate. (S)-Ureidoglycine + H2O <=> (S)-Ureidoglycolate + Ammonia (R05554, EC 3.5.3.26). Catalysed by (S)-ureidoglycine aminohydrolase: PU634_14920.
- (S)-Ureidoglycolate <=> Urea. (S)-Ureidoglycolate <=> Glyoxylate + Urea (R00776, EC 4.3.2.3). Catalysed by ureidoglycolate lyase: PU634_01110.
- Urea <=> HCO3-. Urea + 2 H2O <=> HCO3- + 2 Ammonia (R13420, EC 3.5.1.5). Catalysed by urease subunit alpha: ureC (PU634_05785); urease subunit beta: PU634_05780; urease subunit gamma: PU634_05775.
- HCO3- <=> CO2. HCO3- + H+ <=> CO2 + H2O (R10092, EC 4.2.1.1). Catalysed by carbonic anhydrase: can (PU634_15050).
- 7,8-Dihydrobiopterin <=> Biopterin. 7,8-Dihydrobiopterin + NADP+ <=> Biopterin + NADPH + H+ (R12644, EC 1.5.1.33). Catalysed by pteridine reductase: PU634_07335.
- Tetrahydrobiopterin <=> Biopterin. Tetrahydrobiopterin + 2 NADP+ <=> Biopterin + 2 NADPH + 2 H+ (R01812, EC 1.5.1.33). Catalysed by pteridine reductase: PU634_07335.
- Tetrahydrobiopterin <=> 4a-Hydroxytetrahydrobiopterin. L-Phenylalanine + Tetrahydrobiopterin + Oxygen <=> L-Tyrosine + 4a-Hydroxytetrahydrobiopterin (R07211, EC 1.14.16.1). Catalysed by phenylalanine-4-hydroxylase: phhA.
- 4a-Hydroxytetrahydrobiopterin <=> Dihydrobiopterin. 4a-Hydroxytetrahydrobiopterin <=> Dihydrobiopterin + H2O (R04734, EC 4.2.1.96). Catalysed by 4a-hydroxytetrahydrobiopterin dehydratase: PU634_02265.
- Tetrahydrobiopterin <=> 7,8-Dihydrobiopterin. Tetrahydrobiopterin + NADP+ <=> 7,8-Dihydrobiopterin + NADPH + H+ (R11765, EC 1.5.1.3, 1.5.1.33). Catalysed by dihydrofolate reductase: folA; pteridine reductase: PU634_07335.
- O-Acetyl-L-serine <=> S-Sulfo-L-cysteine. O-Acetyl-L-serine + Thiosulfate <=> S-Sulfo-L-cysteine + Acetate (R03132, EC 2.5.1.144). Catalysed by S-sulfo-L-cysteine synthase (O-acetyl-L-serine-dependent): cysM (PU634_15465).
- Reduced FMN <=> FMN. Reduced FMN + NADP+ <=> FMN + NADPH + H+ (R05706, EC 1.5.1.38). Catalysed by FMN reductase (NADPH): nfsA (PU634_06630).
- Reduced FMN <=> Dimethylbenzimidazole. Reduced FMN + Oxygen <=> Dimethylbenzimidazole + D-Erythrose 4-phosphate + H2O (R09083, EC 1.13.11.79). Catalysed by 5,6-dimethylbenzimidazole synthase: bluB (PU634_12510).
- Reduced FMN <=> Prenylated FMNH2. Dimethylallyl phosphate + Reduced FMN <=> Prenylated FMNH2 + Orthophosphate (R11225, EC 2.5.1.129). Catalysed by flavin prenyltransferase: PU634_14255.
- Formaldehyde <=> Formate. Formaldehyde + NAD+ + H2O <=> Formate + NADH + H+ (R00604, EC 1.2.1.46). Catalysed by glutathione-independent formaldehyde dehydrogenase: fdhA (PU634_04420).
- S-(Hydroxymethyl)glutathione <=> S-Formylglutathione. S-(Hydroxymethyl)glutathione + NAD+ <=> S-Formylglutathione + NADH + H+ (R06983, EC 1.1.1.284). Catalysed by S-(hydroxymethyl)glutathione dehydrogenase / alcohol dehydrogenase: PU634_02125.
- S-Formylglutathione <=> Formate. S-Formylglutathione + H2O <=> Formate + Glutathione (R00527, EC 3.1.2.12). Catalysed by S-formylglutathione hydrolase: fghA (PU634_02130).
- Trimethylamine <=> Trimethylamine N-oxide. Trimethylamine + 2 Ferricytochrome c + H2O <=> Trimethylamine N-oxide + 2 Ferrocytochrome c + 2 H+ (R02560, EC 1.7.2.3). Catalysed by trimethylamine-N-oxide reductase (cytochrome c): torA (PU634_05755).
- Trimethylamine <=> Trimethylamine N-oxide. Trimethylamine + NADPH + H+ + Oxygen <=> Trimethylamine N-oxide + NADP+ + H2O (R05623, EC 1.14.13.148). Catalysed by trimethylamine monooxygenase: PU634_15295.
- Molybdoenzyme molybdenum cofactor <=> Guanylyl molybdenum cofactor. Molybdoenzyme molybdenum cofactor + GTP <=> Guanylyl molybdenum cofactor + Diphosphate (R11581, EC 2.7.7.77). Catalysed by molybdenum cofactor guanylyltransferase: mobA (PU634_09395).
- 5-Oxoproline <=> L-Glutamate. ATP + 5-Oxoproline + 2 H2O <=> ADP + Orthophosphate + L-Glutamate (R00251, EC 3.5.2.9). Catalysed by 5-oxoprolinase (ATP-hydrolysing) subunit A: PU634_15280.
- Propanoate <=> Propanoyl-CoA. ATP + Propanoate + CoA <=> AMP + Diphosphate + Propanoyl-CoA (R00925, EC 6.2.1.1, 6.2.1.17). Catalysed by acetyl-CoA synthetase: acs; propionyl-CoA synthetase: PU634_07580.
- Propanoate <=> Propanoyl phosphate. ATP + Propanoate <=> ADP + Propanoyl phosphate (R01353, EC 2.7.2.1). Catalysed by acetate kinase: PU634_12165.
- D-Tagatose 6-phosphate <=> D-Tagatose 1,6-bisphosphate. D-Tagatose 6-phosphate + ATP <=> D-Tagatose 1,6-bisphosphate + ADP (R03236, EC 2.7.1.11). Catalysed by 6-phosphofructokinase 1: pfkA.
- D-Tagatose 6-phosphate <=> D-Tagatose 1,6-bisphosphate. CTP + D-Tagatose 6-phosphate <=> CDP + D-Tagatose 1,6-bisphosphate (R03237, EC 2.7.1.11). Catalysed by 6-phosphofructokinase 1: pfkA.
- D-Tagatose 6-phosphate <=> D-Tagatose 1,6-bisphosphate. UTP + D-Tagatose 6-phosphate <=> UDP + D-Tagatose 1,6-bisphosphate (R03238, EC 2.7.1.11). Catalysed by 6-phosphofructokinase 1: pfkA.
- D-Tagatose 6-phosphate <=> D-Tagatose 1,6-bisphosphate. ITP + D-Tagatose 6-phosphate <=> IDP + D-Tagatose 1,6-bisphosphate (R03239, EC 2.7.1.11). Catalysed by 6-phosphofructokinase 1: pfkA.
- myo-Inositol 4-phosphate <=> myo-Inositol. myo-Inositol 4-phosphate + H2O <=> myo-Inositol + Orthophosphate (R01186, EC 3.1.3.25). Catalysed by myo-inositol-1(or 4)-monophosphatase: suhB.
- Agmatine <=> N-Carbamoylputrescine. Agmatine + H2O <=> N-Carbamoylputrescine + Ammonia (R01416, EC 3.5.3.12). Catalysed by agmatine deiminase: aguA (PU634_06555).
- N-Carbamoylputrescine <=> Putrescine. N-Carbamoylputrescine + H2O <=> Putrescine + CO2 + Ammonia (R01152, EC 3.5.1.53). Catalysed by N-carbamoylputrescine amidase: aguB (PU634_06560).
- 4-Aminobutyraldehyde <=> 4-Aminobutanoate. 4-Aminobutyraldehyde + NADP+ + H2O <=> 4-Aminobutanoate + NADPH + H+ (R01986, EC 1.2.1.3). Catalysed by aldehyde dehydrogenase (NAD+): PU634_04600, PU634_12310.
- 4-Aminobutyraldehyde <=> 4-Aminobutanoate. 4-Aminobutyraldehyde + NAD+ + H2O <=> 4-Aminobutanoate + NADH + H+ (R02549, EC 1.2.1.3, 1.2.1.-). Catalysed by aldehyde dehydrogenase (NAD+): PU634_04600, PU634_12310; 4-guanidinobutyraldehyde dehydrogenase / NAD-dependent aldehyde dehydrogenase: PU634_00570.
- Putrescine <=> 4-Aminobutyraldehyde. Putrescine + Pyruvate <=> 4-Aminobutyraldehyde + L-Alanine (R08714, EC 2.6.1.113). Catalysed by putrescine---pyruvate transaminase: PU634_00575, PU634_09170.
- Carboxyspermidine <=> Spermidine. Carboxyspermidine <=> Spermidine + CO2 (R09081, EC 4.1.1.96). Catalysed by carboxynorspermidine decarboxylase: PU634_16440.
- 3,4-Dihydroxymandelaldehyde <=> 3,4-Dihydroxyphenylethyleneglycol. 3,4-Dihydroxyphenylethyleneglycol + NAD+ <=> 3,4-Dihydroxymandelaldehyde + NADH + H+ (R04880, EC 1.1.1.1). Catalysed by alcohol dehydrogenase: PU634_07720; S-(hydroxymethyl)glutathione dehydrogenase / alcohol dehydrogenase: PU634_02125; alcohol dehydrogenase: yiaY (PU634_05665).
- Creatine <=> Sarcosine. Creatine + H2O <=> Sarcosine + Urea (R01566, EC 3.5.3.3). Catalysed by creatinase: PU634_04290, PU634_04315.
- Creatinine <=> Creatine. Creatinine + H2O <=> Creatine (R01884, EC 3.5.2.10). Catalysed by creatinine amidohydrolase: PU634_04300.
- L-Glutamate 5-semialdehyde <=> L-Glutamate. L-Glutamate 5-semialdehyde + NAD+ + H2O <=> L-Glutamate + NADH + H+ (R00245, EC 1.2.1.88). Catalysed by RHH-type transcriptional regulator, proline utilization regulon repressor / proline dehydrogenase / delta 1-pyrroline-5-carboxylate dehydrogenase: putA.
- 3'-Phosphoadenylyl sulfate <=> Adenylyl sulfate. 3'-Phosphoadenylyl sulfate + H2O <=> Adenylyl sulfate + Orthophosphate (R00508, EC 3.1.3.7). Catalysed by 3'(2'), 5'-bisphosphate nucleotidase: cysQ (PU634_02135), cysQ (PU634_08840), cysQ (PU634_16995).
- sn-Glycerol 3-phosphate <=> Glycerone phosphate. sn-Glycerol 3-phosphate + NAD+ <=> Glycerone phosphate + NADH + H+ (R00842, EC 1.1.1.94). Catalysed by glycerol-3-phosphate dehydrogenase (NAD(P)+): gpsA (PU634_14995).
- sn-Glycerol 3-phosphate <=> Glycerone phosphate. sn-Glycerol 3-phosphate + NADP+ <=> Glycerone phosphate + NADPH + H+ (R00844, EC 1.1.1.94). Catalysed by glycerol-3-phosphate dehydrogenase (NAD(P)+): gpsA.
- sn-Glycerol 3-phosphate <=> Glycerol. ATP + Glycerol <=> ADP + sn-Glycerol 3-phosphate (R00847, EC 2.7.1.30). Catalysed by glycerol kinase: glpK (PU634_07985).
- sn-Glycerol 3-phosphate <=> Glycerone phosphate. sn-Glycerol 3-phosphate + FAD <=> Glycerone phosphate + FADH2 (R00848, EC 1.1.5.3). Catalysed by glycerol-3-phosphate dehydrogenase: glpD (PU634_07990).
- sn-Glycerol 3-phosphate <=> 1-Acyl-sn-glycerol 3-phosphate. Acyl phosphate + sn-Glycerol 3-phosphate <=> 1-Acyl-sn-glycerol 3-phosphate + Orthophosphate (R12241, EC 2.3.1.275). Catalysed by acyl phosphate:glycerol-3-phosphate acyltransferase: plsY (PU634_01225).
- 1,2-Diacyl-sn-glycerol <=> Phosphatidate. ATP + 1,2-Diacyl-sn-glycerol <=> ADP + Phosphatidate (R02240, EC 2.7.1.107). Catalysed by diacylglycerol kinase (ATP): PU634_04285.
- N-Acetyl-D-glucosamine 6-phosphate <=> D-Glucosamine 6-phosphate. N-Acetyl-D-glucosamine 6-phosphate + H2O <=> D-Glucosamine 6-phosphate + Acetate (R02059, EC 3.5.1.25). Catalysed by N-acetylglucosamine-6-phosphate deacetylase: nagA (PU634_09095).
- N-Acetyl-D-glucosamine 6-phosphate <=> N-Acetylmuramic acid 6-phosphate. (R)-Lactate + N-Acetyl-D-glucosamine 6-phosphate <=> N-Acetylmuramic acid 6-phosphate + H2O (R08555, EC 4.2.1.126). Catalysed by N-acetylmuramic acid 6-phosphate etherase: murQ (PU634_16695).
- 1-Aminocyclopropane-1-carboxylate <=> 2-Oxobutanoate. 1-Aminocyclopropane-1-carboxylate + H2O <=> 2-Oxobutanoate + Ammonia (R00997, EC 3.5.99.7). Catalysed by 1-aminocyclopropane-1-carboxylate deaminase: PU634_13910.
- CDP-diacylglycerol <=> Phosphatidylglycerophosphate. CDP-diacylglycerol + sn-Glycerol 3-phosphate <=> CMP + Phosphatidylglycerophosphate (R01801, EC 2.7.8.5). Catalysed by CDP-diacylglycerol---glycerol-3-phosphate 3-phosphatidyltransferase: pgsA (PU634_05630).
- Phosphatidylglycerophosphate <=> Phosphatidylglycerol. Phosphatidylglycerophosphate + H2O <=> Phosphatidylglycerol + Orthophosphate (R02029, EC 3.1.3.27). Catalysed by phosphatidylglycerophosphatase A: PU634_11715; phosphatidylglycerophosphatase B: PU634_09030.
- Cardiolipin <=> Phosphatidylglycerol. 2 Phosphatidylglycerol <=> Cardiolipin + Glycerol (R07390, EC 2.7.8.-). Catalysed by cardiolipin synthase A/B: cls (PU634_10880).
- D-Glucose 6-phosphate <=> D-Fructose 6-phosphate (R00771, EC 5.3.1.9). Catalysed by glucose-6-phosphate isomerase: pgi.
- Glutathione <=> Cys-Gly. Glutathione + H2O <=> Cys-Gly + L-Glutamate (R00494, EC 3.4.19.13). Catalysed by gamma-glutamyltranspeptidase / glutathione hydrolase: ggt (PU634_06390).
- Cys-Gly <=> Glycine + L-Cysteine. Cys-Gly + H2O <=> L-Cysteine + Glycine (R00899, EC 3.4.11.1, 3.4.11.2, 3.4.11.23, 3.4.13.-). Catalysed by leucyl aminopeptidase: pepA (PU634_13540); aminopeptidase N: pepN (PU634_07105); dipeptidase D: PU634_11555; PepB aminopeptidase: pepB (PU634_10965).
- Glutathione <=> (5-L-Glutamyl)-L-amino acid. Glutathione + L-Amino acid <=> Cys-Gly + (5-L-Glutamyl)-L-amino acid (R01262, EC 2.3.2.2). Catalysed by gamma-glutamyltranspeptidase / glutathione hydrolase: ggt.
- Glutathione <=> R-S-Glutathione. RX + Glutathione <=> Halide + R-S-Glutathione (R03522, EC 2.5.1.18). Catalysed by glutathione S-transferase: PU634_00155, PU634_00180.
- R-S-Glutathione <=> R-S-Cysteinylglycine. R-S-Glutathione + H2O <=> R-S-Cysteinylglycine + L-Glutamate (R03916, EC 2.3.2.2). Catalysed by gamma-glutamyltranspeptidase / glutathione hydrolase: ggt.
- R-S-Cysteinylglycine <=> S-Substituted L-cysteine. R-S-Cysteinylglycine + H2O <=> S-Substituted L-cysteine + Glycine (R04951, EC 3.4.11.1, 3.4.11.2, 3.4.11.23, 3.4.13.-). Catalysed by leucyl aminopeptidase: pepA; aminopeptidase N: pepN; dipeptidase D: PU634_11555; PepB aminopeptidase: pepB.
- Glutathione disulfide <=> Glutathione. 2 Glutathione + NADP+ <=> Glutathione disulfide + NADPH + H+ (R00115, EC 1.8.1.7). Catalysed by glutathione reductase (NADPH): gorA (PU634_16485).

This pathway is Metabolic pathways - Oceanimonas pelagia.
KEGG pathway ope01100
